One subsystem of Bacillus_thermoamylovorans (opencobra/cobratoolbox), a genome-scale metabolic model of Caldibacillus thermoamylovorans: 11 reactions and 13 genes.

1. adenylsuccinate lyase, EC 4.3.2.2
   N6-(1,2-Dicarboxyethyl)-AMP <-> AMP + Fumarate  (cytosol)
   Genes: g.239847.CDS.434 or g.239847.CDS.434

2. adenylosuccinate lyase, EC 4.3.2.2
   (S)-2-[5-Amino-1-(5-phospho-D-ribosyl)imidazole-4-carboxamido]succinate <-> Fumarate + 5-Amino-1-(5-Phospho-D-ribosyl)imidazole-4-carboxamide  (cytosol)
   Genes: g.239847.CDS.434 or g.239847.CDS.434

3. phosphoribosylaminoimidazolecarboxamide formyltransferase, EC 2.1.2.3
   5-Amino-1-(5-Phospho-D-ribosyl)imidazole-4-carboxamide + 10-Formyltetrahydrofolate <-> 5-Formamido-1-(5-phospho-D-ribosyl)imidazole-4-carboxamide + 5,6,7,8-Tetrahydrofolate  (cytosol)
   Genes: g.239847.CDS.928 and g.239847.CDS.928

4. IMP cyclohydrolase, EC 2.1.2.3, 3.5.4.10
   H2O + IMP <-> 5-Formamido-1-(5-phospho-D-ribosyl)imidazole-4-carboxamide  (cytosol)
   Genes: g.239847.CDS.928 and g.239847.CDS.928

5. glutamine phosphoribosyldiphosphate amidotransferase, EC 2.4.2.14
   H2O + L-glutamine + 5-Phospho-alpha-D-ribose 1-diphosphate -> L-glutamate(1-) + Diphosphate + 5-Phospho-beta-D-ribosylamine  (cytosol)
   Genes: g.239847.CDS.251 or g.239847.CDS.508

6. phosphoribosylglycinamide synthetase
   ATP + Glycine + 5-Phospho-beta-D-ribosylamine -> H+ + ADP + phosphate + N1-(5-Phospho-D-ribosyl)glycinamide  (cytosol)
   Genes: g.239847.CDS.901

7. phosphoribosylglycinamide formyltransferase, irreversible
   10-Formyltetrahydrofolate + N1-(5-Phospho-D-ribosyl)glycinamide -> H+ + 5,6,7,8-Tetrahydrofolate + N2-Formyl-N1-(5-phospho-D-ribosyl)glycinamide  (cytosol)
   Genes: g.239847.CDS.807 or g.239847.CDS.807

8. phosphoribosylformylglycinamidine synthase, EC 6.3.5.3
   H2O + ATP + L-glutamine + N2-Formyl-N1-(5-phospho-D-ribosyl)glycinamide -> H+ + L-glutamate(1-) + ADP + phosphate + 2-(Formamido)-N1-(5-phospho-D-ribosyl)acetamidine  (cytosol)
   Genes: g.239847.CDS.432 and g.239847.CDS.814 and g.239847.CDS.885

9. phosphoribosylaminoimidazole synthase, EC 6.3.3.1
   ATP + 2-(Formamido)-N1-(5-phospho-D-ribosyl)acetamidine -> 2 H+ + ADP + phosphate + 5-amino-1-(5-phospho-D-ribosyl)imidazole  (cytosol)
   Genes: g.239847.CDS.153 or g.239847.CDS.153

10. Phosphoribosylaminoimidazole carboxylase
   ATP + 5-amino-1-(5-phospho-D-ribosyl)imidazole + Bicarbonate -> H+ + ADP + phosphate + 5-amino-1-(5-phospho-D-ribosyl)imidazole-4-carboxylate  (cytosol)
   Genes: g.239847.CDS.228 and g.239847.CDS.67

11. phosphoribosylaminoimidazolesuccinocarboxamide synthase, EC 6.3.2.6
   ATP + 5-amino-1-(5-phospho-D-ribosyl)imidazole-4-carboxylate + L-aspartate(1-) -> H+ + ADP + phosphate + (S)-2-[5-Amino-1-(5-phospho-D-ribosyl)imidazole-4-carboxamido]succinate  (cytosol)
   Genes: g.239847.CDS.317 or g.239847.CDS.153

Genes: g.239847.CDS.434, g.239847.CDS.928, g.239847.CDS.228, g.239847.CDS.67, g.239847.CDS.807, g.239847.CDS.251, g.239847.CDS.508, g.239847.CDS.901, g.239847.CDS.153, g.239847.CDS.317, g.239847.CDS.432, g.239847.CDS.814, g.239847.CDS.885

Subsystem: Purine synthesis